A KEGG organism pathway
Organism: Staphylococcus aureus subsp. aureus TCH60 (Prokaryotes > Bacteria > Bacilli > Staphylococcus)
The steps and any description are KEGG's general ones. This genome's genes are matched to them by orthology.

## Reaction sequence 1
1) L-Valine <=> 3-Methyl-2-oxobutanoic acid. L-Valine + 2-Oxoglutarate <=> 3-Methyl-2-oxobutanoic acid + L-Glutamate (R01214, EC 2.6.1.42). Catalysed by branched-chain amino acid aminotransferase: ilvE (HMPREF0772_12635).
2) 3-Methyl-2-oxobutanoic acid => 2-Dehydropantoate. 5,10-Methylenetetrahydrofolate + 3-Methyl-2-oxobutanoic acid + H2O <=> Tetrahydrofolate + 2-Dehydropantoate (R01226, EC 2.1.2.11). Catalysed by 3-methyl-2-oxobutanoate hydroxymethyltransferase: panB (HMPREF0772_10593).
3) 2-Dehydropantoate <=> (R)-Pantoate. (R)-Pantoate + NADP+ <=> 2-Dehydropantoate + NADPH + H+ (R02472, EC 1.1.1.169). Catalysed by 2-dehydropantoate 2-reductase: HMPREF0772_10745, HMPREF0772_10592.
4) New starting compound: L-Aspartate => beta-Alanine. L-Aspartate <=> beta-Alanine + CO2 (R00489, EC 4.1.1.11). Catalysed by aspartate 1-decarboxylase: panD (HMPREF0772_10595).
5) (R)-Pantoate + beta-Alanine => Pantothenate. ATP + (R)-Pantoate + beta-Alanine <=> AMP + Diphosphate + Pantothenate (R02473, EC 6.3.2.1). Catalysed by pantoate--beta-alanine ligase: panC (HMPREF0772_10594).

## Reaction sequence 2
1) Pantothenate => D-4'-Phosphopantothenate. ATP + Pantothenate <=> ADP + D-4'-Phosphopantothenate (R03018, EC 2.7.1.33). Catalysed by type II pantothenate kinase: coaA (HMPREF0772_11060).
2) D-4'-Phosphopantothenate => (R)-4'-Phosphopantothenoyl-L-cysteine. CTP + D-4'-Phosphopantothenate + L-Cysteine <=> CMP + Diphosphate + (R)-4'-Phosphopantothenoyl-L-cysteine (R04231, EC 6.3.2.5). Catalysed by phosphopantothenoylcysteine decarboxylase / phosphopantothenate---cysteine ligase: coaBC (HMPREF0772_12021).
3) (R)-4'-Phosphopantothenoyl-L-cysteine => Pantetheine 4'-phosphate. (R)-4'-Phosphopantothenoyl-L-cysteine <=> Pantetheine 4'-phosphate + CO2 (R03269, EC 4.1.1.36). Catalysed by phosphopantothenoylcysteine decarboxylase / phosphopantothenate---cysteine ligase: coaBC.
4) Pantetheine 4'-phosphate <=> Dephospho-CoA. ATP + Pantetheine 4'-phosphate <=> Diphosphate + Dephospho-CoA (R03035, EC 2.7.7.3). Catalysed by pantetheine-phosphate adenylyltransferase: coaD (HMPREF0772_12108).
5) Dephospho-CoA => CoA. ATP + Dephospho-CoA <=> ADP + CoA (R00130, EC 2.7.1.24). Catalysed by dephospho-CoA kinase: coaE (HMPREF0772_11463).

## Further reactions
  3-Aminopropanal => beta-Alanine. 3-Aminopropanal + NAD+ + H2O <=> beta-Alanine + NADH + H+ (R00904, EC 1.2.1.3). Catalysed by aldehyde dehydrogenase (NAD+): HMPREF0772_10331, HMPREF0772_11068.
  CoA + Apo-[acyl-carrier protein] => Acyl-carrier protein + Adenosine 3',5'-bisphosphate. CoA + Apo-[acyl-carrier protein] <=> Adenosine 3',5'-bisphosphate + Acyl-carrier protein (R01625, EC 2.7.8.7). Catalysed by holo-[acyl-carrier protein] synthase: acpS (HMPREF0772_11124).
  Pyruvate => (S)-2-Acetolactate. (S)-2-Acetolactate + CO2 <=> 2 Pyruvate (R00226, EC 2.2.1.6). Catalysed by acetolactate synthase I/II/III large subunit: alsS (HMPREF0772_10984), ilvB (HMPREF0772_11144); acetolactate synthase I/III small subunit: HMPREF0772_11143.
  (S)-2-Acetolactate => (R)-2,3-Dihydroxy-3-methylbutanoate. (R)-2,3-Dihydroxy-3-methylbutanoate + NADP+ <=> (S)-2-Acetolactate + NADPH + H+ (R04439, EC 1.1.1.86). Catalysed by ketol-acid reductoisomerase: ilvC (HMPREF0772_11142).
  (R)-2,3-Dihydroxy-3-methylbutanoate => 3-Methyl-2-oxobutanoic acid. (R)-2,3-Dihydroxy-3-methylbutanoate <=> 3-Methyl-2-oxobutanoic acid + H2O (R04441, EC 4.2.1.9). Catalysed by dihydroxy-acid dehydratase: ilvD (HMPREF0772_11145).
  Pantetheine => Pantetheine 4'-phosphate. ATP + Pantetheine <=> ADP + Pantetheine 4'-phosphate (R02971, EC 2.7.1.33). Catalysed by type II pantothenate kinase: coaA.
  N-((R)-Pantothenoyl)-L-cysteine => (R)-4'-Phosphopantothenoyl-L-cysteine. ATP + N-((R)-Pantothenoyl)-L-cysteine <=> ADP + (R)-4'-Phosphopantothenoyl-L-cysteine (R04391, EC 2.7.1.33). Catalysed by type II pantothenate kinase: coaA.

Name of this pathway: Pantothenate and CoA biosynthesis - Staphylococcus aureus subsp. aureus TCH60
KEGG pathway suq00770
Class: Metabolism > Metabolism of cofactors and vitamins

## Modules complete in this genome
  Valine/isoleucine biosynthesis, pyruvate => valine / 2-oxobutanoate => isoleucine (M00019)
  Pantothenate biosynthesis, valine/L-aspartate => pantothenate (M00119)
  Coenzyme A biosynthesis, pantothenate => CoA (M00120)
